One subsystem of MegaModel for ASV00099;seqs=297837;samples=574 from 1 members (ModelSEED/MicrobiomeNotebooks), a genome-scale metabolic model of Dorea longicatena DSM 13814: 4 reactions and 4 genes.
The model file names no subsystems; reactions are grouped by the subsystem or pathway that their identifiers have in BiGG, VMH, KEGG or MetaCyc, so a group may be only a fragment of its pathway.

reaction | equation | compartment | EC | gene rule | PMID
D-Fructose-6-phosphate D-erythrose-4-phosphate-lyase | D-Fructose 6-phosphate + phosphate -> Acetyl phosphate + D-Erythrose 4-phosphate + H2O | cytosol | 4.1.2.22 | 411462.6.peg.1693 | -
D-Fructose 1-Phosphate D-Glyceraldehyde-3-Phosphate-Lyase | D-Fructose 1-phosphate <-> Dihydroxyacetone phosphate + D-Glyceraldehyde | cytosol | 4.1.2.13 | 411462.6.peg.1989 or 411462.6.peg.2309 | -
Alpha-galactosidase (EC 3.2.1.22) | mannotriose (beta-1,4) + H2O <-> D-Galactose + Melibiose | cytosol | 3.2.1.22 | 411462.6.peg.1547 | -
D-Sorbitol Dehydrogenase (D-Fructose Producing) | D-glucitol + NAD+ -> D-Fructose + H+ + NADH | cytosol | 1.1.1.14, 1.1.1.15 | - | -

Subsystem: Fructose and mannose metabolism